One subsystem of AGORA2 Lactobacillus casei 21 1, a genome-scale metabolic model of Lactobacillus casei 21 1, version 2.01: 18 reactions and 3 genes.
Reactions are grouped by the subsystem they have in other AGORA2 strains.

reaction | equation | compartment | EC | gene rule | PMID
Hydrolysis of L-alanyl-L-aspartate | L-alanyl-L-aspartate + H2O <-> L-alanine + L-aspartate | cytoplasm | 3.4.11.23 | LCA211_RS09465 or LCA211_RS12605 or LCA211_RS07230 | -
Hydrolysis of L-alanyl-L-glutamine | L-alanyl-L-glutamine + H2O <-> L-alanine + L-glutamine | cytoplasm | 3.4.11.23 | LCA211_RS09465 or LCA211_RS07230 or LCA211_RS12605 | -
Hydrolysis of L-alanyl-L-glutamate | L-alanyl-L-glutamate + H2O <-> L-alanine + L-glutamate | cytoplasm | 3.4.11.23 | LCA211_RS09465 or LCA211_RS12605 or LCA211_RS07230 | -
Hydrolysis of L-alanylglycine | L-alanylglycine + H2O <-> L-alanine + Glycine | cytoplasm | 3.4.11.23 | LCA211_RS09465 or LCA211_RS07230 or LCA211_RS12605 | -
Hydrolysis of L-alanyl-L-histidine | L-alanyl-L-histidine + H2O <-> L-alanine + L-histidine | cytoplasm | 3.4.11.23 | LCA211_RS09465 or LCA211_RS12605 or LCA211_RS07230 | -
Hydrolysis of L-alanyl-L-leucine | L-alanyl-L-leucine + H2O <-> L-alanine + L-leucine | cytoplasm | 3.4.11.23 | LCA211_RS09465 or LCA211_RS07230 or LCA211_RS12605 | -
Hydrolysis of L-alanyl-L-threonine | L-alanyl-L-threonine + H2O <-> L-alanine + L-threonine | cytoplasm | 3.4.11.23 | LCA211_RS09465 or LCA211_RS12605 or LCA211_RS07230 | -
Hydrolysis of L-methionyl-L-alanine | H2O + L-methionyl-L-alanine <-> L-alanine + L-methionine | cytoplasm | 3.4.11.23 | LCA211_RS09465 or LCA211_RS07230 or LCA211_RS12605 | -
Hydrolysis of Glycyl-L-methionine | Glycyl-L-methionine + H2O <-> Glycine + L-methionine | cytoplasm | 3.4.11.23 | LCA211_RS09465 or LCA211_RS12605 or LCA211_RS07230 | -
Hydrolysis of Glycyl-L-asparagine | Glycyl-L-asparagine + H2O <-> L-asparagine + Glycine | cytoplasm | 3.4.11.23 | LCA211_RS09465 or LCA211_RS07230 or LCA211_RS12605 | -
Hydrolysis of Glycyl-L-aspartate | Glycyl-L-aspartate + H2O <-> L-aspartate + Glycine | cytoplasm | 3.4.11.23 | LCA211_RS09465 or LCA211_RS12605 or LCA211_RS07230 | -
Hydrolysis of Glycyl-L-glutamine | Glycyl-L-glutamine + H2O <-> L-glutamine + Glycine | cytoplasm | 3.4.11.23 | LCA211_RS09465 or LCA211_RS12605 or LCA211_RS07230 | -
Hydrolysis of Glycyl-L-glutamate | Glycyl-L-glutamate + H2O <-> L-glutamate + Glycine | cytoplasm | 3.4.11.23 | LCA211_RS09465 or LCA211_RS07230 or LCA211_RS12605 | -
Hydrolysis of Glycylleucine | Glycylleucine + H2O <-> Glycine + L-leucine | cytoplasm | 3.4.11.2 | LCA211_RS09465 or LCA211_RS07230 or LCA211_RS12605 | -
Hydrolysis of Glycylphenylalanine | Glycylphenylalanine + H2O <-> Glycine + L-phenylalanine | cytoplasm | 3.4.11.2 | LCA211_RS09465 or LCA211_RS07230 or LCA211_RS12605 | -
Hydrolysis of Prolylglycine | Glycylproline + H2O <-> Glycine + L-proline | cytoplasm | 3.4.13.18 | LCA211_RS09465 or LCA211_RS07230 or LCA211_RS12605 | -
Hydrolysis of Glycyl-L-tyrosine | Glycyl-L-tyrosine + H2O <-> Glycine + L-tyrosine | cytoplasm | 3.4.11.23 | LCA211_RS09465 or LCA211_RS12605 or LCA211_RS07230 | -
Gly-Cys aminopeptidase | Gly-Cys + H2O -> L-cysteine + Glycine | cytoplasm | - | LCA211_RS09465 or LCA211_RS12605 or LCA211_RS07230 | -

Genes: LCA211_RS09465, LCA211_RS12605, LCA211_RS07230

Subsystem: Peptide metabolism